Primary bile acid biosynthesis in Lacticaseibacillus casei UCD174
Subsystem of Lactobacillus casei UCD174 (Tjmoutinho/Lactobacillus), a genome-scale metabolic model of Lacticaseibacillus casei UCD174. It holds 6 reactions and 3 genes.
The model file names no subsystems; reactions are grouped by the subsystem or pathway that their identifiers have in BiGG, VMH, KEGG or MetaCyc, so a group may be only a fragment of its pathway.

1. chenodeoxycholoyltaurine amidohydrolase (rxn02796_c), EC 3.5.1.24, 3.5.1.74
   H2O + Taurochenodeoxycholate <=> Taurine + Chenodiol  (cytosol)
   Genes: 1051659_._3_._peg_._1173 or 1051659_._3_._peg_._452

2. Taurocholate amidohydrolase (rxn02015_c), EC 3.5.1.24
   H2O + Taurocholate <=> Taurine + Cholate  (cytosol)
   Genes: 1051659_._3_._peg_._1173 or 1051659_._3_._peg_._452

3. Glycocholate amidohydrolase (rxn04068_c), EC 3.5.1.24
   H2O + Glycocholate <=> Glycine + Cholate  (cytosol)
   Genes: 1051659_._3_._peg_._1173 or 1051659_._3_._peg_._452

4. Glycochenodeoxycholate amidohydrolase (rxn02795_c), EC 3.5.1.24
   H2O + Glycochenodeoxycholate <=> Glycine + Chenodiol  (cytosol)
   Genes: 1051659_._3_._peg_._1173 or 1051659_._3_._peg_._452

5. 3alpha,7alpha,12alpha-trihydroxy-5beta-cholanoyl-CoA:propanoyl-CoA C-acyltransferase (rxn02639_c), EC 2.3.1.176
   Propionyl-CoA + Choloyl-CoA <=> CoA + 3alpha,7alpha,12alpha-Trihydroxy-5beta-24-oxocholestanoyl-CoA  (cytosol)
   Genes: 1051659_._3_._peg_._3142

6. Propanoyl-CoA:acetyl-CoA C-acyltransferase (rxn14138_c), EC 2.3.1.176
   Propionyl-CoA + Chenodeoxycholoyl-CoA <=> CoA + 3alpha,7alpha-Dihydroxy-5beta-24-oxocholestanoyl-CoA  (cytosol)
   Genes: 1051659_._3_._peg_._3142